A KEGG organism pathway
Organism: Bradyrhizobium sp. BWA-3-5 (Prokaryotes > Bacteria > Alphaproteobacteria > Bradyrhizobium)
Genes are placed on KEGG's reference pathway by orthology. The organism may not use every step.
Only part of this genome's gene assignments is listed here.

## Genes
ffs (RX331_36210): signal recognition particle 4.5S RNA [K01983]
secB (RX331_00970): preprotein translocase subunit SecB [K03071]
secE (RX331_15300): preprotein translocase subunit SecE [K03073]
secF (RX331_18370): preprotein translocase subunit SecF [K03074]
secG (RX331_18070): preprotein translocase subunit SecG [K03075]
secY (RX331_15515): preprotein translocase subunit SecY [K03076]
lepB (RX331_03585): signal peptidase I [K03100; EC 3.4.21.89]
lepB (RX331_16850): signal peptidase I [K03100; EC 3.4.21.89]
lspA (RX331_06255): signal peptidase II [K03101; EC 3.4.23.36]
ffh (RX331_01775): signal recognition particle subunit SRP54 [K03106; EC 3.6.5.4]
ftsY (RX331_01810): fused signal recognition particle receptor [K03110]
tatB (RX331_18310): sec-independent protein translocase protein TatB [K03117]
tatC (RX331_18315): sec-independent protein translocase protein TatC [K03118]
yajC (RX331_18360): preprotein translocase subunit YajC [K03210]
yidC (RX331_36120): YidC/Oxa1 family membrane protein insertase [K03217]

This pathway is Protein export - Bradyrhizobium sp. BWA-3-5.
KEGG pathway brab03060
Class: Genetic Information Processing > Folding, sorting and degradation
